Cysteine and methionine metabolism in Lactobacillus jensenii 1153
Subsystem of Lactobacillus jensenii 1153 (Tjmoutinho/Lactobacillus), a genome-scale metabolic model of Lactobacillus jensenii 1153. It holds 6 reactions and 4 genes.
The model file names no subsystems; reactions are grouped by the subsystem or pathway that their identifiers have in BiGG, VMH, KEGG or MetaCyc, so a group may be only a fragment of its pathway.

1. Methylthioadenosine methylthioribohydrolase, EC 3.2.2.16, 3.2.2.9
   H2O + 5-Methylthioadenosine ⇌ Adenine + 5-Methylthio-D-ribose  (cytosol)
   Genes: 440497_._10_._peg_._587 and 440497_._10_._peg_._587

2. S-Adenosyl-L-homocysteine homocysteinylribohydrolase, EC 3.2.2.9
   H2O + S-Adenosyl-homocysteine ⇌ Adenine + S-Ribosylhomocysteine  (cytosol)
   Genes: 440497_._10_._peg_._587 and 440497_._10_._peg_._587

3. L-Cysteine hydrogen-sulfide-lyase (deaminating; pyruvate-forming), EC 4.1.99.1, 4.4.1.1, 4.4.1.28
   H2O + L-Cysteine → NH3 + Pyruvate + H+ + H2S  (cytosol)
   Genes: 440497_._10_._peg_._175

4. ATP:L-methionine S-adenosyltransferase, EC 2.5.1.6
   H2O + ATP + L-Methionine → Phosphate + PPi + S-Adenosyl-L-methionine + H+  (cytosol)
   Genes: 440497_._10_._peg_._1379

5. 3-Mercaptolactate:NAD+ oxidoreductase, EC 1.1.1.27
   NAD + 3-Mercaptolactate ⇌ NADH + H+ + Mercaptopyruvate  (cytosol)
   Genes: 440497_._10_._peg_._1038

6. S-Adenosyl-L-homocysteine hydrolase, EC 3.3.1.1
   H2O + S-Adenosyl-homocysteine → Homocysteine + Adenosine  (cytosol)